Cardiolipin Biosynthesis CL(a-13:0/a-21:0/i-18:0/18:2(9Z,11Z)) (SMP0044827, PW045731)

Organism: Homo sapiens
Category: Disease

Summary:
Cardiolipin (CL) is an important component of the inner mitochondrial membrane where it constitutes about 20% of the total lipid composition. It is essential for the optimal function of numerous enzymes that are involved in mitochondrial energy metabolism. (Wikipedia) Cardiolipin biosynthesis occurs mainly in the mitochondria, but there also exists an alternative synthesis route for CDP-diacylglycerol that takes place in the endoplasmic reticulum. This second route may supplement this pathway. All membrane-localized enzymes are coloured dark green in the image. First, dihydroxyacetone phosphate (or glycerone phosphate) from glycolysis is used by the cytosolic enzyme glycerol-3-phosphate dehydrogenase [NAD(+)] to synthesize sn-glycerol 3-phosphate. Second, the mitochondrial outer membrane enzyme glycerol-3-phosphate acyltransferase esterifies an acyl-group to the sn-1 position of sn-glycerol 3-phosphate to form 1-acyl-sn-glycerol 3-phosphate (lysophosphatidic acid or LPA). Third, the enzyme 1-acyl-sn-glycerol-3-phosphate acyltransferase converts LPA into phosphatidic acid (PA or 1,2-diacyl-sn-glycerol 3-phosphate) by esterifying an acyl-group to the sn-2 position of the glycerol backbone. PA is then transferred to the inner mitochondrial membrane to continue cardiolipin synthesis. Fourth, magnesium-dependent phosphatidate cytidylyltransferase catalyzes the conversion of PA into CDP-diacylglycerol. Fifth, CDP-diacylglycerol--glycerol-3-phosphate 3-phosphatidyltransferase synthesizes phosphatidylglycerophosphate (PGP). Sixth, phosphatidylglycerophosphatase and protein-tyrosine phosphatase dephosphorylates PGP to form phosphatidylglycerol (PG). Last, cardiolipin synthase catalyzes the synthesis of cardiolipin by transferring a phosphatidyl group from a second CDP-diacylglycerol to PG. It requires a divalent metal cation cofactor. Newly synthesized cardiolipins undergo remodeling, a process carried out by the enzyme tafazzin. A mutated tafazzin gene disrupts this post-synthetic remodeling and causes Barth syndrome (BTHS), an X-linked human disease (PMID: 16973164). BTHS patients seem to lack acyl specificity and consequently, many potential cardiolipin species can exist (PMID: 16226238).

Reactions:
1. NADH + Dihydroxyacetone phosphate + Hydrogen Ion => NAD + Glycerol 3-phosphate; enzyme: Glycerol-3-phosphate dehydrogenase [NAD(+)], cytoplasmic (GPD1)
2. Anteisotridecanoyl-CoA + Glycerol 3-phosphate => Coenzyme A + LPA(a-13:0/0:0); enzyme: Glycerol-3-phosphate acyltransferase 1, mitochondrial (GPAM)
3. Anteisoheneicosanoyl-CoA + LPA(a-13:0/0:0) => Coenzyme A + PA(a-13:0/a-21:0); enzyme: 1-acyl-sn-glycerol-3-phosphate acyltransferase epsilon (AGPAT5)
4. Cytidine triphosphate + PA(a-13:0/a-21:0) => CDP-DG(a-13:0/a-21:0) + Pyrophosphate; enzyme: Phosphatidate cytidylyltransferase 2 (CDS2); EC 2.7.7.41
5. CDP-DG(a-13:0/a-21:0) + Glycerol 3-phosphate => Cytidine monophosphate + PGP(a-13:0/a-21:0); enzyme: CDP-diacylglycerol--glycerol-3-phosphate 3-phosphatidyltransferase, mitochondrial (PGS1); EC 2.7.8.5
6. PGP(a-13:0/a-21:0) + Water => PG(a-13:0/a-21:0) + Phosphate; enzyme: Phosphatidylglycerophosphatase and protein-tyrosine phosphatase 1 (PTPMT1)
7. PG(a-13:0/a-21:0) + CDP-DG(i-18:0/18:2(9Z,11Z)) => Cytidine monophosphate + CL(a-13:0/a-21:0/i-18:0/18:2(9Z,11Z)); enzyme: Cardiolipin synthase (CRLS1)

Linked pathways:
Glycolysis via Dihydroxyacetone phosphate

Proteins:
Phosphatidate cytidylyltransferase 2 (CDS2, O95674); Cardiolipin synthase (CRLS1, Q9UJA2); CDP-diacylglycerol--glycerol-3-phosphate 3-phosphatidyltransferase, mitochondrial (PGS1, Q32NB8); Glycerol-3-phosphate acyltransferase 1, mitochondrial (GPAM, Q9HCL2); Glycerol-3-phosphate dehydrogenase [NAD(+)], cytoplasmic (GPD1, P21695); Phosphatidylglycerophosphatase and protein-tyrosine phosphatase 1 (PTPMT1, Q8WUK0); 1-acyl-sn-glycerol-3-phosphate acyltransferase epsilon (AGPAT5, Q9NUQ2)

Metabolites:
Anteisoheneicosanoyl-CoA; Anteisotridecanoyl-CoA; CDP-DG(a-13:0/a-21:0); CDP-DG(i-18:0/18:2(9Z,11Z)); CL(a-13:0/a-21:0/i-18:0/18:2(9Z,11Z)); Coenzyme A; Cytidine monophosphate; Cytidine triphosphate; Dihydroxyacetone phosphate; Glycerol 3-phosphate; Hydrogen Ion; LPA(a-13:0/0:0); NAD; NADH; PA(a-13:0/a-21:0); PG(a-13:0/a-21:0); PGP(a-13:0/a-21:0); Phosphate; Pyrophosphate; Water

References:
PMID 16678169, PMID 21173190, PMID 22409430, PMID 18238778, PMID 16460752, PMID 24549054, PMID 7772607, PMID 14702039, PMID 17974005